Cell Wall/Membrane/Envelope Metabolism in an organism or community that the file does not name
Subsystem of SRR9220742.asm1 (Gibbons-Lab/2021_microbiome_course_data), a genome-scale metabolic model of an organism or community that the file does not name. It holds 3 reactions and 2 genes.
The model file names no subsystems; reactions are grouped by the subsystem or pathway that their identifiers have in BiGG, VMH, KEGG or MetaCyc, so a group may be only a fragment of its pathway.

reaction | equation | compartment | EC | gene rule | PMID
UAGDP_1: UDP-N-acetylglucosamine diphosphorylase | N-Acetyl-D-glucosamine 1-phosphate + UTP + H+ → Diphosphate + UDP-N-acetyl-D-glucosamine | cytosol | - | k141_23_173 | -
UAGCVT_1: UDP-N-acetylglucosamine 1-carboxyvinyltransferase | Phosphoenolpyruvate + UDP-N-acetyl-D-glucosamine → Phosphate + UDP-N-acetyl-3-O-(1-carboxyvinyl)-D-glucosamine | cytosol | - | k141_19_291 | -
UAGPT2_1: UDP-N-acetylglucosamine-N-acetylmuramyl-(pentapeptide)pyrophosphoryl-undecaprenol N-acetylglucosamine transferase | Undecaprenyl-diphospho-N-acetylmuramoyl-L-alanyl-gamma-D-glutamyl-L-lysyl-D-alanyl-D-alanine + UDP-N-acetyl-D-glucosamine ⇌ Undecaprenyl-diphospho-N-acetylmuramoyl-(N-acetylglucosamine)-L-alanyl-gamma-D-glutamyl-L-lysyl-D-alanyl-D-alanine + UDP + H+ | cytosol | - | - | -